Pentose and glucuronate interconversions - Cyanobacterium endosymbiont of Epithemia clementina
KEGG pathway ceec00040
Organism: Cyanobacterium endosymbiont of Epithemia clementina (Prokaryotes > Bacteria > Cyanobacteriota > unclassified Cyanobacteria)
Derived from the reference map by orthology, which does not show that the pathway is active here.
Only part of this genome's gene assignments is listed here.
Class: Metabolism > Carbohydrate metabolism

[Reactions]
- D-Ribulose 5-phosphate <=> D-Xylulose 5-phosphate (R01529, EC 5.1.3.1). Catalysed by ribulose-phosphate 3-epimerase: rpe (P3F56_05000).
